Arginine and proline metabolism - Vreelandella sp. F11
KEGG pathway vre00330
Organism: Vreelandella sp. F11 (Prokaryotes > Bacteria > other Gammaproteobacteria > Vreelandella)
Projected from a reference pathway through KEGG orthologs, so not all of it need apply to this organism.
Only part of this genome's gene assignments is listed here.
Class: Metabolism > Amino acid metabolism

## Polyamine biosynthesis, arginine => agmatine => putrescine => spermidine (module M00133, complete in this genome)
Step 1: L-Arginine => Agmatine. L-Arginine <=> Agmatine + CO2 (R00566, EC 4.1.1.19). Catalysed by arginine decarboxylase: speA (ACFIOZ_17515).
Step 2: Agmatine => Putrescine. Agmatine + H2O <=> Putrescine + Urea (R01157, EC 3.5.3.11). Catalysed by agmatinase: speB (ACFIOZ_19880).
Step 3: New starting compound: S-Adenosyl-L-methionine => S-Adenosylmethioninamine. S-Adenosyl-L-methionine + H+ <=> S-Adenosylmethioninamine + CO2 (R00178, EC 4.1.1.50). Catalysed by S-adenosylmethionine decarboxylase: speD (ACFIOZ_16140).
Step 4: S-Adenosylmethioninamine + Putrescine => Spermidine. S-Adenosylmethioninamine + Putrescine <=> 5'-Methylthioadenosine + Spermidine (R01920, EC 2.5.1.16). Catalysed by spermidine synthase: speE (ACFIOZ_20715).

## Proline biosynthesis, glutamate => proline (module M00015, complete in this genome)
Step 1: L-Glutamate => L-Glutamyl 5-phosphate. ATP + L-Glutamate <=> ADP + L-Glutamyl 5-phosphate (R00239, EC 2.7.2.11). Catalysed by glutamate 5-kinase: proB (ACFIOZ_01425).
Step 2: L-Glutamyl 5-phosphate => L-Glutamate 5-semialdehyde. Reaction R03313.
Step 3: L-Glutamate 5-semialdehyde <=> (S)-1-Pyrroline-5-carboxylate. L-Glutamate 5-semialdehyde <=> (S)-1-Pyrroline-5-carboxylate + H2O (R03314). Non-enzymatic.
Step 4: (S)-1-Pyrroline-5-carboxylate <=> L-Proline. L-Proline + NADP+ <=> (S)-1-Pyrroline-5-carboxylate + NADPH + H+ (R01251, EC 1.5.1.2). Catalysed by pyrroline-5-carboxylate reductase: proC (ACFIOZ_01910).

## Proline degradation, proline => glutamate (module M00970, complete in this genome)
Step 1: L-Proline => (S)-1-Pyrroline-5-carboxylate. L-Proline + Quinone <=> (S)-1-Pyrroline-5-carboxylate + Hydroquinone (R01253, EC 1.5.5.2). Catalysed by RHH-type transcriptional regulator, proline utilization regulon repressor / proline dehydrogenase / delta 1-pyrroline-5-carboxylate dehydrogenase: putA (ACFIOZ_13320).
Step 2: (S)-1-Pyrroline-5-carboxylate <=> L-Glutamate 5-semialdehyde. L-Glutamate 5-semialdehyde <=> (S)-1-Pyrroline-5-carboxylate + H2O (R03314). Non-enzymatic.
Step 3: L-Glutamate 5-semialdehyde => L-Glutamate. L-Glutamate 5-semialdehyde + NADP+ + H2O <=> L-Glutamate + NADPH + H+ (R13148, EC 1.2.1.88). Catalysed by RHH-type transcriptional regulator, proline utilization regulon repressor / proline dehydrogenase / delta 1-pyrroline-5-carboxylate dehydrogenase: putA.

## Further reactions
* N2-Succinyl-L-arginine => N2-Succinyl-L-ornithine. N2-Succinyl-L-arginine + 2 H2O <=> N2-Succinyl-L-ornithine + CO2 + 2 Ammonia (R04189, EC 3.5.3.23). Catalysed by succinylarginine dihydrolase: astB (ACFIOZ_15480).
* N-Succinyl-L-glutamate 5-semialdehyde => N-Succinyl-L-glutamate. N-Succinyl-L-glutamate 5-semialdehyde + NAD+ + H2O <=> N-Succinyl-L-glutamate + NADH + H+ (R05049, EC 1.2.1.71). Catalysed by succinylglutamic semialdehyde dehydrogenase: astD (ACFIOZ_15485).
* (S)-1-Pyrroline-5-carboxylate <=> L-Proline. L-Proline + NAD+ <=> (S)-1-Pyrroline-5-carboxylate + NADH + H+ (R01248, EC 1.5.1.2). Catalysed by pyrroline-5-carboxylate reductase: proC.
* Putrescine => N-Acetylputrescine. Acetyl-CoA + Putrescine <=> CoA + N-Acetylputrescine (R01154, EC 2.3.1.57). Catalysed by diamine N-acetyltransferase: speG (ACFIOZ_04935).
* Creatinine => N-Methylhydantoin. Creatinine + H2O <=> N-Methylhydantoin + Ammonia (R02922, EC 3.5.4.21). Catalysed by cytosine/creatinine deaminase: codA (ACFIOZ_18845).
* L-Glutamate 5-semialdehyde => L-Glutamate. L-Glutamate 5-semialdehyde + NAD+ + H2O <=> L-Glutamate + NADH + H+ (R00245, EC 1.2.1.88). Catalysed by RHH-type transcriptional regulator, proline utilization regulon repressor / proline dehydrogenase / delta 1-pyrroline-5-carboxylate dehydrogenase: putA.
* (S)-1-Pyrroline-5-carboxylate => L-Glutamate. (S)-1-Pyrroline-5-carboxylate + NAD+ + 2 H2O <=> L-Glutamate + NADH + H+ (R00707, EC 1.2.1.88). Catalysed by RHH-type transcriptional regulator, proline utilization regulon repressor / proline dehydrogenase / delta 1-pyrroline-5-carboxylate dehydrogenase: putA.
* L-1-Pyrroline-3-hydroxy-5-carboxylate => Hydroxyproline. Hydroxyproline + NAD+ <=> L-1-Pyrroline-3-hydroxy-5-carboxylate + NADH + H+ (R03291, EC 1.5.1.2). Catalysed by pyrroline-5-carboxylate reductase: proC.
* L-1-Pyrroline-3-hydroxy-5-carboxylate => Hydroxyproline. Hydroxyproline + NADP+ <=> L-1-Pyrroline-3-hydroxy-5-carboxylate + NADPH + H+ (R03293, EC 1.5.1.2). Catalysed by pyrroline-5-carboxylate reductase: proC.
* L-4-Hydroxyglutamate semialdehyde => L-erythro-4-Hydroxyglutamate. L-erythro-4-Hydroxyglutamate + NADH + H+ <=> L-4-Hydroxyglutamate semialdehyde + NAD+ + H2O (R05051, EC 1.2.1.88). Catalysed by RHH-type transcriptional regulator, proline utilization regulon repressor / proline dehydrogenase / delta 1-pyrroline-5-carboxylate dehydrogenase: putA.
* L-1-Pyrroline-3-hydroxy-5-carboxylate => L-erythro-4-Hydroxyglutamate. L-1-Pyrroline-3-hydroxy-5-carboxylate + NAD+ + 2 H2O <=> L-erythro-4-Hydroxyglutamate + NADH + H+ (R04444, EC 1.2.1.88). Catalysed by RHH-type transcriptional regulator, proline utilization regulon repressor / proline dehydrogenase / delta 1-pyrroline-5-carboxylate dehydrogenase: putA.
* L-1-Pyrroline-3-hydroxy-5-carboxylate => L-erythro-4-Hydroxyglutamate. L-1-Pyrroline-3-hydroxy-5-carboxylate + NADP+ + 2 H2O <=> L-erythro-4-Hydroxyglutamate + NADPH + H+ (R04445, EC 1.2.1.88). Catalysed by RHH-type transcriptional regulator, proline utilization regulon repressor / proline dehydrogenase / delta 1-pyrroline-5-carboxylate dehydrogenase: putA.
* Peptide => L-Proline. Peptide + H2O <=> L-Proline + Peptide (R00135, EC 3.4.11.5). Catalysed by proline iminopeptidase: pip (ACFIOZ_04300).

## Modules complete in this genome
* Polyamine biosynthesis, arginine => agmatine => putrescine => spermidine (M00133)
* Proline biosynthesis, glutamate => proline (M00015)
* Proline degradation, proline => glutamate (M00970)
